One subsystem of 370_genome (pavan-kumar-s/community_modelling), a genome-scale metabolic model of an organism or community that the file does not name: 6 reactions and 1 gene.

1. Dodecanoyl-[acyl-carrier-protein] hydrolase, EC 3.1.2.21
   H2O + Dodecanoyl-ACP → H+ + ACP + ddca  (cytosol)
   Genes: NODE_3_358949_357063

2. fatty-acyl-ACP hydrolase, EC 3.1.2.14
   H2O + Decanoyl-ACP → H+ + ACP + Decanoate  (cytosol)

3. fatty-acyl-ACP hydrolase, EC 3.1.2.14
   H2O + Myristoyl-ACP → H+ + ACP + Myristic acid  (cytosol)

4. fatty-acyl-ACP hydrolase, EC 3.1.2.14
   H2O + Octanoyl-ACP → H+ + ACP + octanoate  (cytosol)

5. fatty-acyl-ACP hydrolase, EC 3.1.2.14
   H2O + Octadecanoyl-ACP → H+ + ACP + ocdca  (cytosol)

6. RXN-9548, EC 3.1.2.14
   H2O + Stearoyl-[acyl-carrier protein] → H+ + ACP + ocdca  (cytosol)

Subsystem: acyl-[acyl-carrier protein] thioesterase pathway